Drug metabolism in Cronobacter sakazakii ES35
Subsystem of AGORA2 Cronobacter sakazakii ES35, a genome-scale metabolic model of Cronobacter sakazakii ES35, version 2.01. It holds 12 reactions and 3 genes.

- 5-Aminosalicylic Acid (Mesalamine) + Acetyl-CoA -> N-Acetyl-5-Aminosalicylic Acid + CoA in the cytosol. 5-aminosalicylic acid acetylation, encoded by 1159614.3.2241_48.peg.
- Chloramphenicol + H+ + NADPH <-> H2O + NADP+ + Nitrosochloramphenicol in the cytosol. Chloramphenicol Microbiota nitroreduction, encoded by 1159614.3.2237.peg.
- 4 H+ [cytosol] + 0.5 O2 [cytosol] + Ubiquinol-8 [cytosol] -> H2O [cytosol] + 4 H+ [periplasm] + Ubiquinone-8 [cytosol]. Cytochrome Cbb3 oxidase (Ubiquinol), periplasmatic, no gene assigned.
- Clonazepam + 3 H+ + 3 NADPH <-> 7-Aminoclonazepam + 2 H2O + 3 NADP+ in the cytosol. Clonazepam Microbiota nitroreduction, encoded by 1159614.3.2237.peg.
- 5-Fluorocytosine + H2O + H+ -> 5-Fluorouracil + Ammonium in the cytosol. Cytosine Deaminase (5-Fluorocytosine), encoded by 1159614.3.910.peg.
- ATP [cytosol] + H2O [cytosol] + potassium [periplasm] -> ADP [cytosol] + H+ [periplasm] + potassium [cytosol] + phosphate [cytosol]. H+/K+ Gastric/Non-Gastric P-ATPase And ABC ATPase, periplasmatic (EC 3.6.3.10, 3.6.3.12), no gene assigned.
- Acetyl-CoA + Isoniazid <-> N-Acetylisoniazid + CoA in the cytosol. 5-aminosalicylic acid acetylation, encoded by 1159614.3.2241_48.peg.
- 2 H2O + Kestose (2 fru, 1 glc inulin-type fructo-oligosaccharide) -> 2 D-Fructose + D-glucose in the periplasm. Beta-2-1 fructan degradation, extracellular, periplasmatic, no gene assigned.
- 4 H2O + Kestopentaose (4 fru, 1 glc inulin-type fructo-oligosaccharide) -> 4 D-Fructose + D-glucose in the periplasm. Beta-2-1 fructan degradation, extracellular, periplasmatic, no gene assigned.
- 3 H2O + Kestotetraose (3 fru, 1 glc inulin-type fructo-oligosaccharide) -> 3 D-Fructose + D-glucose in the periplasm. Beta-2-1 fructan degradation, extracellular, periplasmatic, no gene assigned.
- 3 H+ + 3 NADPH + Nitrazepam, Benzalin, Neozepam <-> 7-Amino Nitrozepam + 2 H2O + 3 NADP+ in the cytosol. Nitrazepam Microbiota nitroreduction, encoded by 1159614.3.2237.peg.
- 2 H+ [periplasm] + NADH [cytosol] + NADP+ [cytosol] -> 2 H+ [cytosol] + NAD+ [cytosol] + NADPH [cytosol]. NAD(P) transhydrogenase, periplasmatic (EC 1.6.1.1), no gene assigned.